One subsystem of AGORA2 Bacillus cereus G9842, a genome-scale metabolic model of Bacillus cereus G9842, version 2.01: 14 reactions and 23 genes.

1. Acetyl Coenzyme A C-Acetyltransferase, EC 2.3.1.9
   2 Acetyl-CoA <-> Acetoacetyl-CoA + CoA  (cytosol)
   Genes: (6666666.58845.peg.4053 or 6666666.58845.peg.3587 or 6666666.58845.peg.5032) or (6666666.58845.peg.4053 or 6666666.58845.peg.3587 or 6666666.58845.peg.5032) or 6666666.58845.peg.5351
   Rhea 21039; KEGG R00238; MetaNetX MNXR95194

2. anthranilate synthase, EC 4.1.3.27
   chorismate + L-glutamine -> anthranilate + L-glutamate + H+ + Pyruvate  (cytosol)
   Genes: 405531.7.1140_1.peg or 405531.7.1141_2.peg
   MetaNetX MNXR32743

3. anthranilate phosphoribosyltransferase, EC 2.4.2.18
   anthranilate + 5-Phospho-alpha-D-ribose 1-diphosphate -> Diphosphate + N-(5-Phospho-D-ribosyl)anthranilate  (cytosol)
   Genes: 405531.7.1142_5.peg
   MetaNetX MNXR68365

4. phosphoribosylanthranilate isomerase, EC 5.3.1.24
   N-(5-Phospho-D-ribosyl)anthranilate <-> 1-(2-Carboxyphenylamino)-1-deoxy-D-ribulose 5-phosphate  (cytosol)
   Genes: 405531.7.1144_6.peg
   MetaNetX MNXR4422

5. indole-3-glycerol-phosphate synthase, EC 4.1.1.48
   1-(2-Carboxyphenylamino)-1-deoxy-D-ribulose 5-phosphate + H+ -> C-(3-Indolyl)-glycerol 3-phosphate + CO2 + H2O  (cytosol)
   Genes: 405531.7.1143_9.peg
   MetaNetX MNXR3091

6. tryptophan synthase (indoleglycerol phosphate), EC 4.2.1.20
   C-(3-Indolyl)-glycerol 3-phosphate + L-serine -> Glyceraldehyde 3-phosphate + H2O + L-tryptophan  (cytosol)
   Genes: 405531.7.1145_11.peg or 405531.7.1146_10.peg
   MetaNetX MNXR7565

7. Tryptophan 2-monooxygenase, EC 1.13.12.3
   O2 + L-tryptophan -> CO2 + H2O + Indole-3-acetamide  (cytosol)
   Genes: 6666666.58845.peg.1770 or 6666666.58845.peg.1893
   MetaNetX MNXR7538

8. L-Tryptophan:Oxygen 2, 3-Oxidoreductase (Decyclizing), EC 1.13.11.11, 1.13.11.52
   O2 + L-tryptophan -> N-formyl-L-kynurenine  (cytosol)
   Genes: 6666666.58845.peg.2649
   KEGG R00678; MetaNetX MNXR104944

9. N-Formyl-L-Kynurenine Amidohydrolase, EC 3.5.1.9
   N-formyl-L-kynurenine + H2O -> L-kynurenine + Formate + H+  (cytosol)
   Genes: 6666666.58845.peg.2650 or 6666666.58845.peg.337
   Rhea 13012; KEGG R01959; MetaNetX MNXR99596

10. tryptophan transaminase, EC 2.6.1.27
   2-Oxoglutarate + L-tryptophan <-> L-glutamate + Indolepyruvate  (cytosol)
   Genes: 405531.7.peg.1416 or 405531.7.peg.2900

11. tryptophan synthase (indoleglycerol phosphate), EC 4.1.2.8, 4.2.1.20
   C-(3-Indolyl)-glycerol 3-phosphate -> Glyceraldehyde 3-phosphate + Indole  (cytosol)
   Genes: 6666666.58845.peg.1147 and 6666666.58845.peg.1148

12. tryptophan synthase (indole), EC 4.2.1.122, 4.2.1.20
   Indole + L-serine -> H2O + L-tryptophan  (cytosol)
   Genes: 6666666.58845.peg.1147 and 6666666.58845.peg.1148

13. anthranilate synthase 2, EC 4.1.3.27
   chorismate + Ammonium -> anthranilate + H2O + H+ + Pyruvate  (cytosol)
   Genes: 6666666.58845.peg.1142 and 6666666.58845.peg.1143
   MetaNetX MNXR81688

14. 3-Hydroxy-L-Kynurenine Hydrolase, EC 3.7.1.3
   H2O + 3-hydroxy-L-kynurenine -> 3-hydroxyanthranilate + L-alanine  (cytosol)
   Genes: 6666666.58845.peg.2651
   Rhea 25146; KEGG R02668; MetaNetX MNXR100656

Genes: 6666666.58845.peg.4053, 6666666.58845.peg.3587, 6666666.58845.peg.5032, 6666666.58845.peg.5351, 405531.7.1142_5.peg, 405531.7.1140_1.peg, 405531.7.1141_2.peg, 6666666.58845.peg.1142, 6666666.58845.peg.1143, 6666666.58845.peg.2650, 6666666.58845.peg.337, 6666666.58845.peg.2651, 405531.7.1143_9.peg, 6666666.58845.peg.1770, 6666666.58845.peg.1893, 405531.7.1144_6.peg, 6666666.58845.peg.2649, 405531.7.1145_11.peg, 405531.7.1146_10.peg, 6666666.58845.peg.1147, 6666666.58845.peg.1148, 405531.7.peg.1416, 405531.7.peg.2900

Subsystem: Tryptophan metabolism